264.27 (emmamglass/PATHGENN), a genome-scale metabolic model of Francisella tularensis subsp. novicida: subsystems with one or two reactions
The model file names no subsystems; reactions are grouped by the subsystem or pathway that their identifiers have in BiGG, VMH, KEGG or MetaCyc, so a group may be only a fragment of its pathway.
Identifiers like dex:HWD60_13890 are KEGG genes, often of other species, which seem to stand in for this genome's matching genes.

unsaturated, even numbered fatty acid beta-oxidation
- 3-Hydroxybutanoyl-CoA <-> H2O + Crotonyl-CoA in the cytosol. Atech2 (EC 4.2.1.119, 4.2.1.17, 4.2.1.55), encoded by dex:HWD60_13890.

D-Alanine metabolism
- L-Alanine <-> D-Alanine in the cytosol. ALAR (EC 5.1.1.1), encoded by fcf:FNFX1_0751 or ftn:FTN_0316.
- 2 D-Alanine + ATP -> Ala-Ala + ADP + Phosphate + H+ in the cytosol. ALAALAr (EC 6.3.2.4), encoded by fpsz:AMR72_04580 or ftn:FTN_0161.

Steroid hormone biosynthesis
- Estrone 3-sulfate + H2O -> Estrone + Sulfate + H+ in the cytosol. Estrone 3-sulfate sulfohydrolase (EC 3.1.6.1, 3.1.6.2), encoded by vir:X953_15095.

Polyketide sugar unit biosynthesis
- dTDP-4-amino-4,6-dideoxy-D-glucose + 2-Oxoglutarate <-> dTDP-4-oxo-6-deoxy-D-glucose + L-Glutamate in the cytosol. dTDP-4-amino-4,6-dideoxy-D-glucose:2-oxoglutarate aminotransferase (EC 2.6.1.33), encoded by ag:ABC02793 or saq:Sare_2945.

enterobacterial common antigen biosynthesis
- UDP-N-acetylglucosamine + Undecaprenylphosphate <-> Undecaprenyl diphospho N-acetyl-glucosamine + UMP in the cytosol. Udp-N-Acetyl-D-Glucosamine:Undecaprenyl-Phosphate N-Acetyl-D-Glucosamine Phosphotransferase (EC 2.7.8.33), encoded by dti:Desti_2538.

Aminoacyl-tRNA biosynthesis
- Glu-tRNA(Gln) + H2O + ATP + L-Glutamine <-> Gln-tRNA(Gln) + ADP + Phosphate + L-Glutamate + H+ in the cytosol. Glu-Trna(Gln):L-Glutamine Amido-Ligase(Adp-Forming) (EC 6.3.5.7), encoded by ftn:FTN_1690 or ftd:AS84_801 or ftd:AS84_799.
- Asn-tRNA(Asn) + ADP + Phosphate + L-Glutamate + 2 H+ <-> Asp-tRNA(Asn) + H2O + ATP + L-Glutamine in the cytosol. Asp-tRNA(Asn):L-glutamine amido-ligase (ADP-forming) (EC 6.3.5.6), encoded by ftn:FTN_1690 or ftd:AS84_801 or ftd:AS84_799.

Biosynthesis of unsaturated fatty acids
- 3-Oxostearoyl-CoA + NADPH + H+ <-> 3-Hydroxystearoyl-CoA + NADP in the cytosol. rxn07573 (EC 1.1.1.-), encoded by ftn:FTN_1339 or ftr:NE061598_06615 or spsc:E2P86_05935 or baco:OXB_1758 or abi:Aboo_0217 or fll:EI427_03530 or sfq:C7J90_08200.

Geraniol degradation
- 5-Methyl-3-oxo-4-hexenoyl-CoA + CoA <-> Acetyl-CoA + Dimethylacryloyl-CoA in the cytosol. 3-methylcrotonyl-CoA:acetyl-CoA C-acyltransferase (EC 2.3.1.-, 2.3.1.16), encoded by ftn:FTN_1439.
- 7-Methyl-3-oxo-6-octenoyl-CoA + CoA <-> 5-Methylhex-4-enoyl-CoA + Acetyl-CoA in the cytosol. 7-methyl-3-oxo-6-octenoyl-CoA:acetyl-CoA C-acyltransferase (EC 2.3.1.-, 2.3.1.16), encoded by ftn:FTN_1439.

Ethylbenzene degradation
- Benzoyl acetyl-CoA + CoA <-> Acetyl-CoA + Benzoyl-CoA in the cytosol. R05506 (EC 2.3.1.-, 2.3.1.16), encoded by ftn:FTN_1439.

Styrene degradation
- Acrylamide + H2O -> Acrylate + NH3 in the cytosol. Acrylamidase (EC 3.5.1.4), encoded by lagg:B0E33_10030 or vei:Veis_0353.

beta-alanine biosynthesis II
- ATP + CoA + Propionate -> PPi + AMP + H+ + Propionyl-CoA in the cytosol. Propionate--Coa Ligase (EC 6.2.1.1, 6.2.1.17), encoded by ftn:FTN_0730.

C5-Branched dibasic acid metabolism
- Itaconate + ATP + CoA <-> Itaconyl-CoA + ADP + Phosphate in the cytosol. Itaconate--CoA ligase (ADP-forming) (EC 6.2.1.5), encoded by fto:X557_08010 or ftu:FTT_0503c.

Biosynthesis of ansamycins
- Aminofructose 6-phosphate + ribose-5-phosphate <-> Iminoerythrose 4-phosphate + Sedoheptulose7-phosphate in the cytosol. 1-deoxy-1-imino-D-erythrose 4-phosphate synthase (EC 2.2.1.1), encoded by ftn:FTN_1333.

Carbon fixation in photosynthetic organisms
- D-fructose-6-phosphate + Glyceraldehyde3-phosphate <-> D-Erythrose4-phosphate + D-Xylulose5-phosphate in the cytosol. Transketolase, Putative (EC 2.2.1.1), encoded by ftn:FTN_1333.
- Glycerone-phosphate + D-Erythrose4-phosphate <-> Sedoheptulose 1,7-bisphosphate in the cytosol. Sedoheptulose 1,7-Bisphosphate D-Glyceraldehyde-3-Phosphate-Lyase (EC 4.1.2.-, 4.1.2.13), encoded by ftn:FTN_1329.

pyruvate fermentation to acetate and lactate I
- NAD + CoA + Pyruvate <-> NADH + CO2 + Acetyl-CoA in the cytosol. Pyruvate Dehydrogenase (EC 1.2.1.-, 1.2.1.M10, 1.2.4.1), encoded by ftn:FTN_1494 or stj:SALIVA_0696 or ftn:FTN_1493 or ftd:AS84_1013.

sulfide oxidation III (persulfide dioxygenase)
- S-Sulfanylglutathione + H2O + O2 -> Sulfite + GSH + H+ in the cytosol. S-sulfanylglutathione:oxygen oxidoreductase (EC 1.13.11.18), encoded by fto:X557_03390.

Caprolactam degradation
- N-Cyclohexylformamide + H+ <-> Cyclohexyl isocyanide + H2O in the cytosol. N-cyclohexylformamide hydro-lyase (EC 4.2.1.103), encoded by gur:Gura_3530 or cpat:CLPA_c04270.
- 2-Oxepanone + H2O -> 6-Hydroxyhexanoate + H+ in the cytosol. epsilon-Caprolactone lactonohydrolase (EC 3.1.1.-, 3.1.1.17), encoded by gmr:GmarT_39380.

Arachidonic acid metabolism
- 15(S)-HPETE + 2 GSH -> Oxidized glutathione + 15(S)-HETE + H2O in the cytosol. Glutathione: 15-HPETE oxidoreductase (EC 1.11.1.9), encoded by ftl:FTL_1383.
- 5(S)-HPETE + 2 GSH -> 5-HETE + H2O + Oxidized glutathione in the cytosol. Glutathione: 5-HPETE oxidoreductase (EC 1.11.1.9), encoded by ftl:FTL_1383.

cyanate degradation
- H+ + H2CO3 <-> H2O + CO2 in the cytosol. Carbonic acid hydro-lyase (EC 4.2.1.1), encoded by fcf:FNFX1_1133 or agu:AS4_30450 or alg:AQULUS_11450.

Synthesis and degradation of ketone bodies
- (R)-3-Hydroxybutanoate + NAD <-> NADH + H+ + Acetoacetate in the cytosol. 3-Hydroxybutanoate:Nad+ Oxidoreductase, Glyoxysome (EC 1.1.1.30), encoded by ftd:AS84_1733.
- Acetoacetate + H+ -> Acetone + CO2 in the cytosol. Acetoacetate Carboxy-Lyase (Acetone-Forming) (EC 4.1.1.4), encoded by ftn:FTN_0808.

molybdenum cofactor biosynthesis
- Molybdopterin + ATP <-> 5'-O-{[({[(5aR,8R,9aR)-2-amino-4-oxo-6-sulfanyl-7-sulfido-3,5,5a,8,9a,10-hexahydro-4H-pyrano[3,2-g]pteridin-8-yl]methoxy}phosphinato)oxy]phosphinato}adenosine + PPi in the cytosol. ATP:molybdopterin adenylyltransferase (EC 2.7.7.75), encoded by bbay:A4V04_07180.
- Molybdate + 5'-O-{[({[(5aR,8R,9aR)-2-amino-4-oxo-6-sulfanyl-7-sulfido-3,5,5a,8,9a,10-hexahydro-4H-pyrano[3,2-g]pteridin-8-yl]methoxy}phosphinato)oxy]phosphinato}adenosine + H+ <-> Mo-molybdopterin + H2O + AMP in the cytosol. Adenylyl-Molybdopterin:Molybdate Molybdate Transferase (Amp-Forming) (EC 2.10.1.1), encoded by aai:AARI_04680 or iva:Isova_2221 or lxl:KDY119_02433.

Penicillin and cephalosporin biosynthesis
- H2O + 3 ATP + L-Cysteine + L-Valine + L-2-Aminoadipate -> 3 PPi + 3 AMP + 6 H+ + ACV in the cytosol. N-(5-Amino-5-Carboxypentanoyl)-L-Cysteinyl-D-Valine Synthase (EC 6.3.2.26), encoded by amyy:YIM_39185.
- ACV + O2 -> Isopenicillin N + 2 H2O in the cytosol. rxn03327 (EC 1.21.3.1), encoded by psuu:Psuf_059690.

Phenylpropanoid biosynthesis
- 5-Hydroxyferuloyl-CoA + S-Adenosyl-L-methionine <-> Sinapoyl-CoA + S-Adenosyl-homocysteine + H+ in the cytosol. S-Adenosyl-L-Methionine:Caffeoyl-Coa 3-O-Methyltransferase (EC 2.1.1.104), encoded by frt:F7308_1931 or ftt:FTV_0579.
- beta-D-Glucosyl-2-coumarinate + H2O <-> 2-Coumarinate + beta-D-Glucose in the cytosol. Beta-D-Glucosyl-2-Coumarinate Glucohydrolase (EC 3.2.1.21), encoded by lxy:O159_27230.

Glycosphingolipid biosynthesis - ganglio series
- GM2 + H2O <-> N-Acetyl-beta-D-galactosamine + GM3 in the cytosol. N-Acetyl-D-galactosaminyl-(N-acetylneuraminyl)-D-galactosyl-D- glucosylceramide N-acetylhexosaminohydrolase (EC 3.2.1.52), encoded by ark:D6B99_12610.

superpathway of cytosolic glycolysis (plants), pyruvate dehydrogenase and TCA cycle
- NAD + CoA + 2-Oxoglutarate <-> NADH + CO2 + Succinyl-CoA in the cytosol. 2-Oxoglutarate dehydrogenase complex (EC 1.2.1.M9, 1.2.4.2, 1.8.1.4), encoded by ftd:AS84_856 or stj:SALIVA_0696 or ftd:AS84_855 or ftd:AS84_1013.

Fluorobenzoate degradation
- 5-Fluoromuconolactone + H2O <-> F- + 2 H+ + Maleylacetate in the cytosol. 5-fluoromuconolactone lactonohydrolase (EC 3.1.1.45), encoded by srub:C2R22_03425 or xba:C7S18_18470.
- 4-Fluoromuconolactone + H2O <-> 2 H+ + F- + Maleylacetate in the cytosol. 4-fluoromuconolactone lactonohydrolase (EC 3.1.1.45), encoded by srub:C2R22_03425 or xba:C7S18_18470.

Toluene degradation
- 2-Chloro-5-methyl-cis-dienelactone + H2O <-> 2-Chloro-5-methylmaleylacetate + H+ in the cytosol. Dienelactone Hydrolase (EC 3.1.1.45), encoded by srub:C2R22_03425 or xba:C7S18_18470.
- 3-Chloro-2-methylmaleylacetate + H+ -> 3-Chloro-2-methyldienelactone + H2O in the cytosol. Dienelactone Hydrolase (EC 3.1.1.45), encoded by srub:C2R22_03425 or xba:C7S18_18470.

Nitrogen metabolism
- Carbamate + ATP <-> ADP + Carbamoylphosphate in the cytosol. ATP:carbamate phosphotransferase (EC 2.7.2.2), encoded by ftd:AS84_676 or haxi:HAALTHF_04080n or ftu:FTT_1664 or sje:AAV35_002525.
- N2 + 16 H2O + 16 ATP + 8 Reducedferredoxin <-> 16 ADP + 16 Phosphate + 2 NH3 + 6 H+ + 8 Oxidizedferredoxin + H2 in the cytosol. reduced ferredoxin:dinitrogen oxidoreductase (ATP-hydrolysing) (EC 1.18.6.1), encoded by taci:TDSAC_1033 or blab:EYS05_10065.

Naphthalene degradation
- (2-Naphthyl)methanol + NAD <-> 2-Naphthaldehyde + NADH + H+ in the cytosol. Alcohol:Nad+ Oxidoreductase (EC 1.1.1.1), encoded by ftn:FTN_0409 or efa:EF0111.
- 1-Naphthalenemethanol + NAD <-> 1-Naphthaldehyde + NADH + H+ in the cytosol. 1-Hydroxymethylnaphthalene:Nad+ Oxidoreductase (EC 1.1.1.1), encoded by ftn:FTN_0409 or efa:EF0111.

Retinol metabolism
- Retinol + NAD <-> Retinal + NADH + H+ in the cytosol. Retinol Dehydrogenase (EC 1.1.1.1, 1.1.1.105), encoded by ftn:FTN_0409 or efa:EF0111.

Kdo transfer to lipid IVA III (Chlamydia)
- CMP-KDO + kdo2-lipid iva <-> Kdo3-lipid IVA + CMP + H+ in the cytosol. Cmp-3-Deoxy-D-Manno-Oct-2-Ulosonate:(Kdo)2-Lipid Iva 3-Deoxy-D-Manno-Oct-2-Ulosonate Transferase [(2->8) Glycosidic Bond-Forming] (EC 2.4.99.14), encoded by ftu:FTT_1561.

superpathway of (Kdo)2-lipid A biosynthesis
- D-Ribulose5-phosphate <-> D-Arabinose5-phosphate in the cytosol. D-Arabinose-5-Phosphate Aldose-Ketose-Isomerase (EC 5.3.1.13), encoded by ftu:FTT_0788c.

Sulfur metabolism
- HCN + H2S2O3 <-> Thiocyanate + H+ + Sulfite in the cytosol. thiosulfate:cyanide sulfurtranserase (EC 2.8.1.1), encoded by ftn:FTN_0120.

Limonene and pinene degradation
- Perillaldehyde + H2O + NAD <-> Perillic acid + NADH + 2 H+ in the cytosol. Aldehyde:NAD+ oxidoreductase (EC 1.2.1.3), encoded by ftn:FTN_0963.

Polycyclic aromatic hydrocarbon degradation
- 1-Hydroxy-2-naphthoate + O2 -> cis-2'-Carboxybenzalpyruvate + H+ in the cytosol. 1-hydroxy-2-naphthoate:oxygen 1,2-oxidoreductase (decyclizing) (EC 1.13.11.38), encoded by mjl:Mjls_4204.

L-proline biosynthesis II (from arginine)
- H2O + 2 H+ + Citrulline -> CO2 + NH3 + Ornithine in the cytosol. Citrullinase (EC 3.5.1.20), no gene assigned.

thiazole component of thiamine diphosphate biosynthesis IV
- NAD + Glycine + H2S -> 2-carboxylate-4-methyl-5-beta-(ethyl adenosine 5-diphosphate) thiazole + 3 H2O + H+ + Nicotinamide in the cytosol. rxn45535_c (EC 2.4.2.59), no gene assigned.

thiazole biosynthesis III (eukaryotes)
- H2O + 2-carboxylate-4-methyl-5-beta-(ethyl adenosine 5-diphosphate) thiazole -> CO2 + AMP + H+ + 4-Methyl-5--2-phosphoethyl-thiazole in the cytosol. Rxnqt-4301.C, no gene assigned.

iron reduction and absorption
- 2 Fe2+ [extracellular] -> 2 Fe2+ [cytosol]. RXN-9458.ce, no gene assigned.

L-arginine degradation V (arginine deiminase pathway)
- H2O + L-Arginine -> NH3 + Citrulline in the cytosol. ARGININE-DEIMINASE-RXN (EC 3.5.3.6), no gene assigned.